One subsystem of AGORA2 Streptococcus pneumoniae GA05245, a genome-scale metabolic model of Streptococcus pneumoniae GA05245, version 2.01: 7 reactions and 6 genes.

- dCMP + H2O + H+ <=> dUMP + Ammonium in the cytosol. DCMP Deaminase (EC 3.5.4.12), encoded by CN83_RS0103545.
- Deoxycytidine + H2O + H+ => Deoxyuridine + Ammonium in the cytosol. Deoxycytidine Deaminase (EC 3.5.4.5), encoded by CN83_RS0104015.
- (S)-dihydroorotate + NAD+ => H+ + NADH + Orotate in the cytosol. NAD dependent dihydoorotic acid dehydrogenase, encoded by 760748.3.917_11.peg.
- dUTP + H2O => dUMP + H+ + Diphosphate in the cytosol. DUTP Diphosphatase (EC 3.6.1.-, 3.6.1.23, 3.6.1.9), encoded by CN83_RS0100125.
- Cytidine + H2O + H+ => Ammonium + Uridine in the cytosol. Cytidine Deaminase (EC 3.5.4.5), encoded by CN83_RS0104015.
- phosphate + Uridine <=> alpha-D-Ribose 1-phosphate + uracil in the cytosol. Pyrimidine-Nucleoside Phosphorylase (Uracil) (EC 2.4.2.2, 2.4.2.3), encoded by CN83_RS0104005 or CN83_RS0100400.
- cytosine + alpha-D-Ribose 1-phosphate <=> Cytidine + phosphate in the cytosol. pyrimidine nucleoside phosphorylase cytosine (EC 2.4.2.2), encoded by CN83_RS0104005.

Genes: CN83_RS0104015, CN83_RS0103545, 760748.3.917_11.peg, CN83_RS0100125, CN83_RS0104005, CN83_RS0100400

Subsystem: Pyrimidine catabolism